One subsystem of iCN718 strain model 470.1311, a genome-scale metabolic model of Acinetobacter baumannii strain 470.1311: 11 reactions and 14 genes.

- 2-Oxoglutarate + N-Succinyl-LL-2,6-diaminoheptanedioate <=> L-Glutamate + N-Succinyl-2-L-amino-6-oxoheptanedioate in the cytosol. Succinyldiaminopimelate transaminase (EC 2.6.1.17), encoded by ABAYE2181.
- H2O + N-Succinyl-LL-2,6-diaminoheptanedioate => LL-2,6-Diaminoheptanedioate + Succinate in the cytosol. Succinyl-diaminopimelate desuccinylase (EC 3.5.1.18), encoded by ABAYE0676.
- LL-2,6-Diaminoheptanedioate <=> Meso-2,6-Diaminoheptanedioate in the cytosol. Diaminopimelate epimerase (EC 5.1.1.7), encoded by ABAYE0861.
- Meso-2,6-Diaminoheptanedioate + H+ => CO2 + L-Lysine in the cytosol. Diaminopimelate decarboxylase (EC 4.1.1.20), encoded by ABAYE0860.
- ATP C10H12N5O13P3 + L-Lysine + TRNA(Lys) => AMP C10H12N5O7P + L-Lysine-tRNA (Lys) + Diphosphate in the cytosol. Lysyl-tRNA synthetase (EC 6.1.1.6), encoded by ABAYE0854 or ABAYE2794.
- L-Aspartate 4-semialdehyde + Pyruvate => 2,3-Dihydrodipicolinate + 2 H2O + H+ in the cytosol. Dihydrodipicolinate synthase, encoded by ABAYE0058 or ABAYE2388 or ABAYE2878 or ABAYE3671.
- 2,3-Dihydrodipicolinate + H+ + NADH => NAD+ + 2,3,4,5-Tetrahydrodipicolinate in the cytosol. Dihydrodipicolinate reductase (NADH) reversible (EC 1.3.1.26), encoded by ABAYE0036.
- H2O + Succinyl-CoA + 2,3,4,5-Tetrahydrodipicolinate => CoA + N-Succinyl-2-L-amino-6-oxoheptanedioate in the cytosol. Tetrahydrodipicolinate succinylase (EC 2.3.1.117), encoded by ABAYE0923.
- 2,3-Dihydrodipicolinate + H+ + NADPH => NADP+ + 2,3,4,5-Tetrahydrodipicolinate in the cytosol. Dihydrodipicolinate reductase (NADPH) (EC 1.3.1.26), encoded by ABAYE0036.
- L-Aspartate 4-semialdehyde + H+ + NADH <=> L-Homoserine + NAD+ in the cytosol. Homoserine dehydrogenase  NADH   irreversible (EC 1.1.1.3), encoded by ABAYE1937 or ABAYE3530.
- L-Homoserine + NADP+ <=> L-Aspartate 4-semialdehyde + H+ + NADPH in the cytosol. Homoserine dehydrogenase (NADPH) (EC 1.1.1.3), encoded by ABAYE1937 or ABAYE3530.

Genes: ABAYE0058, ABAYE2388, ABAYE2878, ABAYE3671, ABAYE0036, ABAYE0923, ABAYE2181, ABAYE0676, ABAYE0861, ABAYE0860, ABAYE0854, ABAYE2794, ABAYE1937, ABAYE3530

Subsystem: Lysine biosynthesis